CD196HemeSink (qBioTurin/EpiCell_CDifficile): Reactions with no subsystem
Organism: Clostridioides difficile CD196
1 reaction.

1. biomass205
   0.0079397 NAD+ + 0.0079397 NADP+ + 37.16 H2O + 0.26101 L-glutamate(1-) + 0.0079397 acyl carrier protein + 0.0079397 CoA + 0.0079397 FAD + 0.40933 Glycine + 41.2914 ATP + 0.042403 GTP + 0.0079397 Thiamine diphosphate + 0.26101 L-glutamine + 0.013437 dTTP + 0.026124 CTP + 0.013437 dATP + 0.013437 dCTP + 0.013437 dGTP + 0.0079397 S-Adenosyl-L-methionine + 0.0079397 Adenosylcobalamin + 0.14833 L-aspartate(1-) + 0.26756 L-alanine + 0.0079397 Putrescine + 0.0079397 10-Formyltetrahydrofolate + 0.0079397 5,6,7,8-Tetrahydrofolate + 0.081948 L-histidine + 0.34746 L-leucine + 0.18684 L-threonine + 0.0079397 2-Demethylmenaquinone 8 + 0.0079397 Menaquinone 8 + 0.056954 L-cysteine + 0.1934 L-argininium(1+) + 0.14833 L-asparagine + 0.1135 L-methionine + 0.0079397 calcium(2+) + 0.0085871 Phosphatidylglycerol (dioctadecanoyl, n-C18:0) + 0.0085871 cardiolipin (tetraoctadecanoyl, n-C18:0) + 0.0085871 Phosphatidylglycerol (14-methyl-hexadecanoyl, anteiso-C17) + 0.0085871 cardiolipin (14-methyl-hexadecanoyl, anteiso-C17) + 0.0085871 Phosphatidylglycerol (15-methyl-hexadecanoyl, iso-C17) + 0.0085871 cardiolipin (15-methyl-hexadecanoyl, iso-C17) + 0.0079397 Co2+ + 0.028225 UTP + 0.0079397 Cu2+ + 0.3237 L-lysinium(1+) + 0.0079397 Ubiquinone-8 + 0.0079397 Fe2+ + 0.0079397 Protoheme + 0.0079397 Fe3+ + 0.0079397 Reduced glutathione + 0.21675 L-serine + 0.17619 L-phenylalanine + 0.16103 L-proline + 0.11104 L-tyrosine + 0.0079397 potassium + 0.27043 L-isoleucine + 0.0018061 Undecaprenyl diphosphate + 0.0079397 5-Methyltetrahydrofolate + 0.0079397 magnesium + 0.0079397 Mn2+ + 0.0079397 Pyridoxal 5'-phosphate + 0.0018061 Peptidoglycan polymer (n subunits) + 0.0085871 phosphatidylethanolamine (dioctadecanoyl, n-C18:0) + 0.0085871 Phosphatidylethanolamine (14-methyl-hexadecanoyl, anteiso-C17) + 0.0085871 Phosphatidylethanolamine (15-methyl-hexadecanoyl, iso-C17) + 0.0079397 Riboflavin + 0.0079397 Siroheme + 0.0079397 sulfate + 0.0079397 Spermidine + 0.0018061 Stearoyllipoteichoic acid (n=24), linked, unsubstituted + 0.0018061 Anteisoheptadecanoyllipoteichoic acid (n=24), linked, unsubstituted + 0.0018061 Isoheptadecanoyllipoteichoic acid (n=24), linked, unsubstituted + 0.0018061 Stearoyllipoteichoic acid (n=24), linked, glucose substituted + 0.0018061 Anteisoheptadecanoyllipoteichoic acid (n=24), linked, glucose substituted + 0.0018061 Isoheptadecanoyllipoteichoic acid (n=24), linked, glucose substituted + 0.0018061 Stearoyllipoteichoic acid (n=24), linked, D-alanine substituted + 0.0018061 Anteisoheptadecanoyllipoteichoic acid (n=24), linked, D-alanine substituted + 0.0018061 Isoheptadecanoyllipoteichoic acid (n=24), linked, D-alanine substituted + 0.0018061 minor teichoic acid (acetylgalactosamine glucose phosphate, n=30) + 0.0018061 Stearoyllipoteichoic acid (n=24), linked, N-acetyl-D-glucosamine + 0.0018061 Anteisoheptadecanoyllipoteichoic acid (n=24), linked, N-acetyl-D-glucosamine + 0.0018061 Isoheptadecanoyllipoteichoic acid (n=24), linked, N-acetyl-D-glucosamine + 0.0018061 glycerol teichoic acid (n=45), linked, D-ala substituted + 0.0018061 glycerol teichoic acid (n=45), linked, glucose substituted + 0.0018061 glycerol teichoic acid (n=45), linked, unsubstituted + 0.054496 L-tryptophan + 0.30772 L-valine + 0.0079397 Zinc + DNA replication + Protein biosynthesis + 0.0079397 Chloride + RNA transcription => 41.257 H+ + 41.2491 phosphate + 0.18489 Diphosphate + 41.257 ADP + 0.0079397 apoprotein + 0.0079397 Cobinamide + Produced biomass + 0.0079397 5,6-Dimethylbenzimidazole + 0.0072242 Peptidoglycan polymer (n-1 subunits)  (cytosol)